Integrated stress response (ISR) signaling pathway - Arthrobacter sp. Hiyo8
KEGG pathway arh04156
Organism: Arthrobacter sp. Hiyo8 (Prokaryotes > Bacteria > Actinomycetota > Arthrobacter)
Derived from the reference map by orthology, which does not show that the pathway is active here.
Class: Cellular Processes > Cell growth and death

Genes:
- AHiyo8_t00150: tRNA-Met [K14230]
- AHiyo8_t00180: tRNA-Met [K14230]
- AHiyo8_t00190: tRNA-Met [K14230]
- AHiyo8_t00490: tRNA-Met [K14230]
- AHiyo8_40650: chaperone protein DnaK [K04043]
- AHiyo8_22990: 60 kDa chaperonin 1 [K04077; EC 5.6.1.7]
